KBase model GCF_000008885.1: Arginine and proline metabolism
Organism: Wigglesworthia glossinidia endosymbiont of Glossina brevipalpis
9 reactions and 3 genes.
The model file names no subsystems; reactions are grouped by the subsystem or pathway that their identifiers have in BiGG, VMH, KEGG or MetaCyc, so a group may be only a fragment of its pathway.

1. L-glutamate 5-semialdehyde dehydratase (spontaneous)
   L-Glutamate5-semialdehyde → H2O + H+ + 1-Pyrroline-5-carboxylate  (cytosol)

2. Proline dehydrogenase, EC 1.5.99.8
   FAD + L-Proline ⇌ FADH2 + 1-Pyrroline-5-carboxylate  (cytosol)
   Genes: WGL_RS02405

3. L-Proline:NADP+ 5-oxidoreductase, EC 1.5.1.2
   NADP + L-Proline ⇌ NADPH + 2 H+ + 1-Pyrroline-5-carboxylate  (cytosol)
   Genes: WGL_RS00440

4. L-Proline:NAD+ 5-oxidoreductase, EC 1.5.1.2
   NAD + L-Proline ⇌ NADH + 2 H+ + 1-Pyrroline-5-carboxylate  (cytosol)
   Genes: WGL_RS00440

5. Spermidine acetyltransferase (N8), EC 2.3.1.57
   Acetyl-CoA + Spermidine → CoA + H+ + N8-Acetylspermidine  (cytosol)
   Genes: WGL_RS00010

6. trans-4-Hydroxy-L-proline:(acceptor) oxidoreductase, EC 1.5.-.-
   FAD + trans-4-Hydroxy-L-proline ⇌ FADH2 + 3-Hydroxy-L-1-pyrroline-5-carboxylate  (cytosol)
   Genes: WGL_RS02405

7. L-Glutamate 5-semialdehyde:NAD+ oxidoreductase, EC 1.2.1.88, 1.5.1.12
   H2O + NAD + L-Glutamate5-semialdehyde → NADH + L-Glutamate + 2 H+  (cytosol)
   Genes: WGL_RS02405

8. L-ornithine ammonia-lyase (cyclizing; L-proline-forming), EC 4.3.1.12
   NH3 + L-Proline → Ornithine  (cytosol)

9. L-ornithine carboxy-lyase (putrescine-forming), EC 4.1.1.17
   Ornithine + H+ → CO2 + Putrescine  (cytosol)